Lysine metabolism in Bifidobacterium animalis lactis Bl-04, ATCC SD5219
Subsystem of AGORA 1.03 Bifidobacterium animalis lactis Bl-04, ATCC SD5219, a genome-scale metabolic model of Bifidobacterium animalis lactis Bl-04, ATCC SD5219. It holds 8 reactions and 7 genes.

reaction | equation | compartment | EC | gene rule | PMID
DHDPS: dihydrodipicolinate synthase | L-Aspartate 4-semialdehyde + pyruvate → 2,3-Dihydrodipicolinate + 2 Water + proton | cytosol | - | 580050.13.peg.1337 | -
DHDPRy: dihydrodipicolinate reductase (NADPH) | 2,3-Dihydrodipicolinate + proton + Nicotinamide adenine dinucleotide phosphate - reduced → Nicotinamide adenine dinucleotide phosphate + 2,3,4,5-Tetrahydrodipicolinate | cytosol | 1.3.1.26 | 580050.13.peg.1338 | -
THDPS: tetrahydrodipicolinate succinylase | Water + Succinyl-CoA + 2,3,4,5-Tetrahydrodipicolinate → Coenzyme A + N-Succinyl-2-L-amino-6-oxoheptanedioate | cytosol | 2.3.1.117 | 580050.13.peg.550 | -
SDPTA: succinyldiaminopimelate transaminase | 2-Oxoglutarate + N-Succinyl-LL-2,6-diaminoheptanedioate ⇌ L-glutamate(1-) + N-Succinyl-2-L-amino-6-oxoheptanedioate | cytosol | 2.6.1.17 | 580050.13.peg.737 | -
L2A6ODs: L-2-Amino-6-oxopimelate conversion to 2,3,4,5-Tetrahydrodipicolinate (spontaneous) | L-2-Amino-6-oxopimelate → Water + proton + 2,3,4,5-Tetrahydrodipicolinate | cytosol | - | - | -
SDPDS: succinyl-diaminopimelate desuccinylase | Water + N-Succinyl-LL-2,6-diaminoheptanedioate → LL-2,6-Diaminoheptanedioate + Succinate | cytosol | 3.5.1.18 | 580050.13.peg.308 | -
DAPE: diaminopimelate epimerase | LL-2,6-Diaminoheptanedioate ⇌ meso-2,6-Diaminoheptanedioate | cytosol | 5.1.1.7 | 580050.13.peg.1271 | -
DAPDC: diaminopimelate decarboxylase | meso-2,6-Diaminoheptanedioate + proton → carbon dioxide + L-lysinium(1+) | cytosol | 4.1.1.20 | 580050.13.peg.1421 | -